Pathway: Phosphotransferase system (PTS) - Bacillus anthracis SVA11
KEGG pathway bans02060
Organism: Bacillus anthracis SVA11 (Prokaryotes > Bacteria > Bacilli > Bacillus)
The steps and any description are KEGG's general ones. This genome's genes are matched to them by orthology.
Class: Environmental Information Processing > Membrane transport

The phosphoenolpyruvate (PEP)-dependent phosphotransferase system (PTS) is a major mechanism used by bacteria for uptake of carbohydrates, particularly hexoses, hexitols, and disaccharides, where the source of energy is from PEP. The PTS consists of two general components, enzyme I (EI) and histidine phosphocarrier protein (HPr), and of membrane-bound sugar specific permeases (enzymes II). Each enzyme II (EII) complex consists of one or two hydrophobic integral membrane domains (domains C and D) and two hydrophilic domains (domains A and B). EII complexes may exist as distinct proteins or as a single multidomain protein. The PTS catalyzes the uptake of carbohydrates and their conversion into their respective phosphoesters during transport. There are four successive phosphoryl transfers in the PTS. Initial autophosphorylation of EI, using PEP as a substrate, is followed by transfer of the phosphoryl group from EI to HPr. EIIA catalyzes the self-phosphoryl transfer from HPr after which the phosphoryl group is transferred to histidine or cysteine residues of EIIB. The sugar is transported through the membrane-bound EIIC and is phosphorylated by the appropriate sugar-specific EIIB.

Interactions and regulation (reference wiring, genes placed by orthology)
* BAPAT_4092 [ptsI] activates BAPAT_4093 [ptsH] by phosphorylation.
* BAPAT_4093 [ptsH] activates BAPAT_5334 [crr], BAPAT_0476 [nagE], BAPAT_0726 [scrA]/BAPAT_0793 [scrA], the complex of BAPAT_0608 [treB] + BAPAT_5334 [crr], the complex of BAPAT_0762 [celB] group (BAPAT_0762 [celB], BAPAT_2355 [celB], BAPAT_5220 [celB], BAPAT_5225 [celB]) + BAPAT_0761 [celA] group (BAPAT_0761 [celA], BAPAT_2354 [celA], BAPAT_5221 [celA], BAPAT_5226 [celA]) + BAPAT_0760 [celC]/BAPAT_5219 [celC]/BAPAT_5224 [celC] and BAPAT_4094 [ptsG] by phosphorylation.
* BAPAT_5334 [crr] is linked to D-Glucose 6-phosphate (relation type not given).
* BAPAT_4094 [ptsG] is linked to D-Glucose 6-phosphate (relation type not given).
* BAPAT_0476 [nagE] is linked to N-Acetyl-D-glucosamine 6-phosphate (relation type not given).
* BAPAT_5334 [crr] is linked to Maltose 6'-phosphate/D-Glucose 6-phosphate (relation type not given).
* BAPAT_0726 [scrA]/BAPAT_0793 [scrA] is linked to Sucrose 6-phosphate (relation type not given).
* BAPAT_5334 [crr] is linked to Arbutin 6-phosphate/Salicin 6-phosphate/6-Phospho-beta-D-glucosyl-(1,4)-D-glucose (relation type not given).
* BAPAT_5334 [crr] is linked to N-Acetylmuramic acid 6-phosphate (relation type not given).
* The complex of BAPAT_0608 [treB] + BAPAT_5334 [crr] is linked to alpha,alpha'-Trehalose 6-phosphate (relation type not given).
* The complex of BAPAT_0762 [celB] group + BAPAT_0761 [celA] group + BAPAT_0760 [celC]/BAPAT_5219 [celC]/BAPAT_5224 [celC] is linked to N,N'-Diacetylchitobiose 6'-phosphate/6-Phospho-beta-D-glucosyl-(1,4)-D-glucose (relation type not given).
* BAPAT_4093 [ptsH] activates BAPAT_3680 [fruA] by phosphorylation.
* D-Glucose is linked to BAPAT_5334 [crr] (relation type not given).
* BAPAT_3681 [fruK] is linked to beta-D-Fructose 1,6-bisphosphate (relation type not given).
* N-Acetyl-D-glucosamine is linked to BAPAT_0476 [nagE] (relation type not given).
* Maltose/D-Glucose is linked to BAPAT_5334 [crr] (relation type not given).
* D-Glucose/D-Glucoside is linked to BAPAT_4094 [ptsG] (relation type not given).
* Sucrose is linked to BAPAT_0726 [scrA]/BAPAT_0793 [scrA] (relation type not given).
* Arbutin/Salicin/Cellobiose is linked to BAPAT_5334 [crr] (relation type not given).
* alpha,alpha-Trehalose is linked to the complex of BAPAT_0608 [treB] + BAPAT_5334 [crr] (relation type not given).
* N-Acetylmuramate is linked to BAPAT_5334 [crr] (relation type not given).
* Cellobiose/Chitobiose is linked to the complex of BAPAT_0762 [celB] group + BAPAT_0761 [celA] group + BAPAT_0760 [celC]/BAPAT_5219 [celC]/BAPAT_5224 [celC] (relation type not given).

Genes
* BAPAT_4092: hypothetical protein [K08483; EC 2.7.3.9]
* BAPAT_4093: phosphocarrier protein HPr [K02784]
* BAPAT_4094: PTS system glucose-specific transporter subunit IIABC [K20118; EC 2.7.1.199]
* BAPAT_5334: Glucose-specific phosphotransferase enzyme IIA component [K02777; EC 2.7.1.-]
* BAPAT_0476: PTS system N-acetylglucosamine-specific transporter subunit IIBC [K02804; EC 2.7.1.193]
* BAPAT_0351: PTS system transporter subunit IIBC [K20108; EC 2.7.1.208]
* BAPAT_0726: PTS system sucrose-specific transporter subunit IIBC [K02810; EC 2.7.1.211]
* BAPAT_0793: Phosphotransferase system EIIC [K02810; EC 2.7.1.211]
* BAPAT_0608: PTS system trehalose-specific transporter subunit IIBC [K02819; EC 2.7.1.201]
* BAPAT_0760: PTS system cellobiose-specific transporter subunit IIA [K02759; EC 2.7.1.196, 2.7.1.205]
* BAPAT_5219: PTS system, lichenan oligosaccharide-specific IIA component [K02759; EC 2.7.1.196, 2.7.1.205]
* BAPAT_5224: PTS system cellobiose-specific transporter subunit IIA [K02759; EC 2.7.1.196, 2.7.1.205]
* BAPAT_0761: PTS system cellobiose-specific transporter subunit IIB [K02760; EC 2.7.1.196, 2.7.1.205]
* BAPAT_2354: PTS system diacetylchitobiose-specific transporter subunit IIB [K02760; EC 2.7.1.196, 2.7.1.205]
* BAPAT_5221: PTS system, lichenan-specific IIB component [K02760; EC 2.7.1.196, 2.7.1.205]
* BAPAT_5226: PTS system cellobiose-specific transporter subunit IIB [K02760; EC 2.7.1.196, 2.7.1.205]
* BAPAT_0762: PTS system cellobiose-specific transporter subunit IIC [K02761]
* BAPAT_2355: PTS system cellobiose-specific transporter subunit IIC [K02761]
* BAPAT_5220: PTS system cellobiose-specific transporter subunit IIC [K02761]
* BAPAT_5225: PTS system cellobiose-specific transporter subunit IIC [K02761]
* BAPAT_3680: PTS system fructose-specific transporter subunit IIABC [K02770; EC 2.7.1.202]
* BAPAT_3681: 1-phosphofructokinase [K00882; EC 2.7.1.56]

Compounds on the reference map, across all species
Pyruvate; D-Glucose; Ascorbate; Phosphoenolpyruvate; Sucrose; D-Glucose 6-phosphate; D-Fructose; D-Galactose; N-Acetyl-D-glucosamine; D-Mannose; Cellobiose; Maltose; Lactose; D-Mannose 6-phosphate; D-Glucosamine; D-Glucosamine 6-phosphate; D-Fructose 1,6-bisphosphate; N-Acetyl-D-glucosamine 6-phosphate; Mannitol; D-Mannitol 1-phosphate; alpha,alpha'-Trehalose 6-phosphate; Nitrogen; D-Sorbitol; alpha,alpha-Trehalose; D-Fructose 1-phosphate; Sorbitol 6-phosphate; D-Galactose 6-phosphate; N-Acetyl-D-galactosamine; Salicin; Sorbose; Chitobiose; Galactitol; D-Glucoside; D-Galactosamine; N-Acetylmuramate; Sorbose 1-phosphate; Maltose 6'-phosphate; 2-Amino-2-deoxy-D-gluconate; 6-Phospho-beta-D-glucosyl-(1,4)-D-glucose; Lactose 6'-phosphate; Arbutin; Arbutin 6-phosphate; Salicin 6-phosphate; Galactitol 1-phosphate; N-Acetyl-D-galactosamine 6-phosphate; D-Galactosamine 6-phosphate; 2-O-(alpha-D-Mannosyl)-D-glycerate; L-Ascorbate 6-phosphate; Fructoselysine; Fructoselysine 6-phosphate; Sucrose 6-phosphate; N-Acetylmuramic acid 6-phosphate; 2-O-(6-Phospho-alpha-mannosyl)-D-glycerate; D-Glucosaminate-6-phosphate; Glucoselysine; Glucoselysine-6-phosphate; N,N'-Diacetylchitobiose 6'-phosphate

Related pathways
* Fructose and mannose metabolism
